One subsystem of AGORA2 Staphylococcus epidermidis VCU123, a genome-scale metabolic model of Staphylococcus epidermidis VCU123, version 2.01: 14 reactions and 23 genes.

1. ATP:erythritol 4-phosphotransferase
   ATP + Erythritol ⇌ ADP + D-Erythritol 4-phosphate  (cytosol)
   Genes: SEVCU123_RS05590 or WP_002439580.1

2. D-Fructose 1-Phosphate D-Glyceraldehyde-3-Phosphate-Lyase, EC 4.1.2.13
   D-Fructose 1-phosphate ⇌ Dihydroxyacetone phosphate + D-Glyceraldehyde  (cytosol)
   Genes: SEVCU123_RS04205
   Rhea 30854; KEGG R02568; MetaNetX MNXR99460

3. Triokinase, EC 2.7.1.28
   ATP + D-Glyceraldehyde → ADP + Glyceraldehyde 3-phosphate + H+  (cytosol)
   Genes: WP_002470186.1 or SEVCU123_RS01975
   KEGG R01059; MetaNetX MNXR104940

4. Fucokinase, EC 2.7.1.52
   ATP + L-fucose → ADP + L-Fucose 1-phosphate + H+  (cytosol)
   Genes: SEVCU123_RS08735 or pfkB [WP_002438878.1]
   MetaNetX MNXR99595

5. Hexokinase (D-Mannose:ATP), EC 2.7.1.1, 2.7.1.7
   ATP + D-Mannose → ADP + H+ + D-Mannose 6-phosphate  (cytosol)
   Rhea 11031; KEGG R01326; MetaNetX MNXR95795

6. Mannose-6-Phosphate Isomerase, EC 5.3.1.8
   D-Mannose 6-phosphate ⇌ D-Fructose 6-phosphate  (cytosol)
   Genes: (SEVCU123_RS06100 or EQW00_RS03985 [WP_002468316.1]) or (SEVCU123_RS04300 or manA [WP_001831892.1])
   KEGG R01819; MetaNetX MNXR101382

7. ADP:D-fructose-6-phosphate 1-phosphotransferase
   ADP + D-Fructose 6-phosphate ⇌ AMP + D-Fructose 1,6-bisphosphate + H+  (cytosol)
   Genes: SEVCU123_RS00725 or WP_002470202.1

8. ITP:D-fructose-6-phosphate 1-phosphotransferase
   D-Fructose 6-phosphate + ITP(3-) ⇌ D-Fructose 1,6-bisphosphate + H+ + IDP(3-)  (cytosol)
   Genes: WP_002469116.1 or SEVCU123_RS07845 or SEVCU123_RS07840

9. UTP:D-Fructose-6-Phosphate 1-Phosphotransferase
   D-Fructose 6-phosphate + UTP → D-Fructose 1,6-bisphosphate + H+ + UDP  (cytosol)
   Genes: WP_002469116.1 or SEVCU123_RS07845 or SEVCU123_RS07840
   MetaNetX MNXR105312

10. Phosphomannomutase, EC 5.4.2.8
   D-Mannose 1-phosphate ⇌ D-Mannose 6-phosphate  (cytosol)
   Genes: SEVCU123_RS01780
   Rhea 11143; KEGG R01818; MetaNetX MNXR101729

11. salicylaldehyde:NAD+ oxidoreductase
   H2O + NAD+ + Salicylaldehyde ⇌ 2 H+ + NADH + Salicylic acid, o-Hydroxybenzoic acid  (cytosol)
   Genes: SEVCU123_RS06200 or WP_002439689.1

12. xylose isomerase, EC 5.3.1.5
   D-glucose ⇌ D-Fructose  (cytosol)
   Genes: EQW00_RS09345 [WP_001831993.1] or SEVCU123_RS03195
   MetaNetX MNXR93649

13. Hexokinase (D-Fructose:ATP), EC 2.7.1.1, 2.7.1.4
   ATP + D-Fructose → ADP + D-Fructose 6-phosphate + H+  (cytosol)
   Genes: SEVCU123_RS07540 or WP_002468351.1
   KEGG R00867; MetaNetX MNXR100614

14. UTP:D-Tagatose 6-phosphate 1-phosphotransferase
   D-Tagatose 6-phosphate + UTP ⇌ H+ + D-Tagatose 1,6-biphosphate + UDP  (cytosol)
   Genes: SEVCU123_RS07840 or SEVCU123_RS07845 or WP_002469116.1

Genes: SEVCU123_RS00725, WP_002470202.1, SEVCU123_RS05590, WP_002439580.1, SEVCU123_RS04205, SEVCU123_RS08735, pfkB, SEVCU123_RS07540, WP_002468351.1, WP_002469116.1, SEVCU123_RS07845, SEVCU123_RS07840, SEVCU123_RS06100, EQW00_RS03985, SEVCU123_RS04300, manA, SEVCU123_RS01780, SEVCU123_RS06200, WP_002439689.1, WP_002470186.1, SEVCU123_RS01975, EQW00_RS09345, SEVCU123_RS03195

Subsystem: Fructose and mannose metabolism